A KEGG organism pathway
Organism: Sphingobacterium sp. B29 (Prokaryotes > Bacteria > Bacteroidota > Sphingobacterium)
Derived from the reference map by orthology, which does not show that the pathway is active here.

Genes
BV902_04095: DNA-directed RNA polymerase subunit alpha [K03040; EC 2.7.7.6]
BV902_06185: DNA-directed RNA polymerase subunit beta [K03043; EC 2.7.7.6]
BV902_06190: DNA-directed RNA polymerase subunit beta' [K03046; EC 2.7.7.6]

The pathway described above: RNA polymerase - Sphingobacterium sp. B29
KEGG pathway sphn03020
Class: Genetic Information Processing > Transcription
